AGORA2 Alcaligenes faecalis subsp faecalis NCIB 8687: Glycolysis/gluconeogenesis
Organism: Alcaligenes faecalis subsp faecalis NCIB 8687
20 reactions and 29 genes.

1. alcohol dehydrogenase (ethanol) (ALCD2x), EC 1.1.1.1, 1.1.1.71
   Ethanol + NAD+ ⇌ Acetaldehyde + H+ + NADH  (cytosol)
   Genes: ((g.24921.CDS.2800 or g.24921.CDS.2671 or g.24921.CDS.1817 or g.24921.CDS.1129 or g.24921.CDS.1754)) or ((g.24921.CDS.1129 or g.24921.CDS.1754 or g.24921.CDS.2800 or g.24921.CDS.2671 or g.24921.CDS.1817))
   Rhea 25293; KEGG R00754; MetaNetX MNXR95725

2. Aldehyde Dehydrogenase (Acetaldehyde, NAD) (ALDD2x), EC 1.2.1.3, 1.2.1.5
   Acetaldehyde + H2O + NAD+ → Acetate + 2 H+ + NADH  (cytosol)
   Genes: g.24921.CDS.2246 or g.24921.CDS.2540 or g.24921.CDS.990 or g.24921.CDS.2931
   Rhea 25297; KEGG R00710; MetaNetX MNXR95749

3. Acetyl Coenzyme A Synthetase (ACS), EC 6.2.1.1
   Acetate + ATP + CoA → Acetyl-CoA + AMP + Diphosphate  (cytosol)
   Genes: 1156918.4.peg.1619
   Rhea 23179; KEGG R00235; MetaNetX MNXR95413

4. pyruvate dehydrogenase (dihydrolipoamide) reversible (PDHbr), EC 2.3.1.12
   S-Acetyldihydrolipoamide + CoA ⇌ Acetyl-CoA + dihydrolipoamide  (cytosol)
   Genes: g.24921.CDS.705
   MetaNetX MNXR55828

5. pyruvate dehydrogenase (dihydrolipoamide dehydrogenase) (PDHc), EC 1.8.1.4
   dihydrolipoamide + NAD+ → H+ + lipoamide + NADH  (cytosol)
   Genes: ((g.24921.CDS.800)) or ((g.24921.CDS.1747)) or ((g.24921.CDS.804))
   MetaNetX MNXR55548

6. aldehyde dehydrogenase D glyceraldehyde NAD (ALDD8x)
   D-Glyceraldehyde + H2O + NAD+ → D-glycerate + 2 H+ + NADH  (cytosol)
   Genes: g.24921.CDS.990 or g.24921.CDS.2931 or g.24921.CDS.2540 or g.24921.CDS.2246

7. Enolase (ENO), EC 4.2.1.11
   D-Glycerate 2-phosphate ⇌ H2O + Phosphoenolpyruvate  (cytosol)
   Genes: 1156918.4.922_3.peg
   Rhea 10167; KEGG R00658; MetaNetX MNXR97932

8. Pyruvate Kinase (PYK), EC 2.7.1.40
   ADP + H+ + Phosphoenolpyruvate → ATP + Pyruvate  (cytosol)
   Genes: 1156918.4.2558_36.peg
   Rhea 18160; KEGG R00200; MetaNetX MNXR103371

9. L-Lactate Dehydrogenase (LDH_L), EC 1.1.1.27
   L-lactate + NAD+ ⇌ H+ + NADH + Pyruvate  (cytosol)
   Genes: ((g.24921.CDS.1981 or g.24921.CDS.2921 or g.24921.CDS.1233 or g.24921.CDS.3525)) or ((g.24921.CDS.1981 or g.24921.CDS.2921 or g.24921.CDS.1233 or g.24921.CDS.3525))
   Rhea 23447; KEGG R00703; MetaNetX MNXR101040

10. phosphoenolpyruvate synthase (PPS), EC 2.7.9.2
   ATP + H2O + Pyruvate → AMP + 2 H+ + Phosphoenolpyruvate + phosphate  (cytosol)
   Genes: g.24921.CDS.711
   MetaNetX MNXR4414

11. Fructose-Bisphosphate Aldolase (FBA), EC 4.1.2.13
   D-Fructose 1,6-bisphosphate ⇌ Dihydroxyacetone phosphate + Glyceraldehyde 3-phosphate  (cytosol)
   Genes: 1156918.4.2412_5.peg
   Rhea 14732; KEGG R01068; MetaNetX MNXR99459

12. Triose-Phosphate Isomerase (TPI), EC 5.3.1.1
   Dihydroxyacetone phosphate ⇌ Glyceraldehyde 3-phosphate  (cytosol)
   Genes: 1156918.4.1026_45.peg
   KEGG R01015; MetaNetX MNXR104918

13. Glyceraldehyde-3-Phosphate Dehydrogenase (GAPD), EC 1.2.1.12, 1.2.1.59
   Glyceraldehyde 3-phosphate + NAD+ + phosphate ⇌ 3-Phospho-D-glyceroyl phosphate + H+ + NADH  (cytosol)
   Genes: 1156918.4.2418_11.peg
   Rhea 10303; KEGG R01061; MetaNetX MNXR100040

14. Phosphoglycerate Kinase (PGK), EC 2.7.2.3
   3-Phospho-D-glycerate + ATP ⇌ 3-Phospho-D-glyceroyl phosphate + ADP  (cytosol)
   Genes: 1156918.4.2417_30.peg
   Rhea 14804; KEGG R01512; MetaNetX MNXR102538

15. Fructose-Bisphosphatase (FBP), EC 3.1.3.11
   D-Fructose 1,6-bisphosphate + H2O → D-Fructose 6-phosphate + phosphate  (cytosol)
   Genes: 1156918.4.2014_8.peg
   MetaNetX MNXR99465

16. beta-D-Glucose 6-phosphate ketol-isomerase (G6PI3), EC 5.3.1.9
   beta-D-glucose 6-phosphate ⇌ D-Fructose 6-phosphate  (cytosol)
   Genes: g.24921.CDS.3059
   MetaNetX MNXR82946

17. Glucose-6-Phosphate Isomerase (PGI), EC 5.3.1.9
   D-Glucose 6-phosphate ⇌ D-Fructose 6-phosphate  (cytosol)
   Genes: 1156918.4.3160_27.peg
   MetaNetX MNXR102535

18. Phosphoglycerate Mutase (PGM), EC 5.4.2.1, 5.4.2.11, 5.4.2.12
   D-Glycerate 2-phosphate ⇌ 3-Phospho-D-glycerate  (cytosol)
   Genes: 1156918.4.1611_33.peg
   Rhea 15904; KEGG R01518; MetaNetX MNXR102547

19. Phosphoglucomutase (PGMT), EC 5.4.2.2, 5.4.2.5, 5.4.2.8
   D-Glucose 1-phosphate ⇌ D-Glucose 6-phosphate  (cytosol)
   KEGG R08639; MetaNetX MNXR102548

20. alpha-D-Glucose 6-phosphate ketol-isomerase (G6PI), EC 5.3.1.9
   D-Glucose 6-phosphate ⇌ beta-D-glucose 6-phosphate  (cytosol)
   Genes: g.24921.CDS.3059
   MetaNetX MNXR69084

Genes: 1156918.4.peg.1619, g.24921.CDS.2800, g.24921.CDS.2671, g.24921.CDS.1817, g.24921.CDS.1129, g.24921.CDS.1754, g.24921.CDS.2246, g.24921.CDS.2540, g.24921.CDS.990, g.24921.CDS.2931, 1156918.4.922_3.peg, 1156918.4.2412_5.peg, 1156918.4.2014_8.peg, g.24921.CDS.3059, 1156918.4.2418_11.peg, g.24921.CDS.1981, g.24921.CDS.2921, g.24921.CDS.1233, g.24921.CDS.3525, g.24921.CDS.705, g.24921.CDS.800, g.24921.CDS.1747, g.24921.CDS.804, 1156918.4.3160_27.peg, 1156918.4.2417_30.peg, 1156918.4.1611_33.peg, g.24921.CDS.711, 1156918.4.2558_36.peg, 1156918.4.1026_45.peg